tetrapyrrole biosynthesis I (from glutamate) in Isoalcanivorax pacificus
Subsystem of Alcanivorax-pacificus (paromita98/RECONSTRUCTION-OF-GENOME-SCALE-METABOLIC-MODEL), a genome-scale metabolic model of Isoalcanivorax pacificus. It holds 6 reactions and 5 genes.

- 2 5-Aminolevulinate → 2 H2O + H+ + Porphobilinogen in the cytosol. 5-aminolevulinate hydro-lyase (adding 5-aminolevulinate and cyclizing; porphobilinogen-forming) (EC 4.2.1.24), encoded by NZ_CP004387_1_427675_426764.
- H2O + 4 Porphobilinogen → 4 NH3 + Hydroxymethylbilane in the cytosol. porphobilinogen:(4-[2-carboxyethyl]-3-[carboxymethyl]pyrrol-2-yl)methyltransferase (hydrolysing) (EC 2.5.1.61, 4.3.1.8), encoded by NZ_CP004387_1_457147_458067.
- Hydroxymethylbilane ⇌ H2O + UroporphyrinogenIII in the cytosol. Hydroxymethylbilane hydro-lyase(cyclizing) (EC 4.2.1.75), no gene assigned.
- 5-Aminolevulinate ⇌ L-Glutamate1-semialdehyde in the cytosol. (S)-4-Amino-5-oxopentanoate 4,5-aminomutase (EC 5.4.3.8), encoded by NZ_CP004387_1_558496_557234.
- H+ + NADPH + L-Glutamyl-tRNA-Glu → NADP + L-Glutamate1-semialdehyde + tRNA-Glu in the cytosol. L-glutamate-semialdehyde: NADP+ oxidoreductase(L-glutamyl-tRNA(Glu)-forming) (EC 1.2.1.70), encoded by NZ_CP004387_1_2986303_2985101.
- ATP + L-Glutamate + tRNA-Glu → PPi + H+ + AMP + L-Glutamyl-tRNA-Glu in the cytosol. L-Glutamate:tRNA(Glu) ligase (AMP-forming) (EC 6.1.1.17), encoded by NZ_CP004387_1_1770177_1771316.

Genes: NZ_CP004387_1_427675_426764, NZ_CP004387_1_457147_458067, NZ_CP004387_1_558496_557234, NZ_CP004387_1_2986303_2985101, NZ_CP004387_1_1770177_1771316